Selenoamino acid metabolism in Enterococcus faecium TX0082
Subsystem of AGORA2 Enterococcus faecium TX0082, a genome-scale metabolic model of Enterococcus faecium TX0082, version 2.01. It holds 4 reactions and 11 genes.

reaction | equation | compartment | EC | gene rule | PMID
HMR_7137: Cystathionine Gamma-Lyase | H2O + selenomethionine <=> 2-Oxobutanoate + Methaneselenol + Ammonium | cytosol | 4.4.1.1 | 749520.3.391.peg | -
SEAHCYSHYD: Se-Adenosylselenohomocysteine Hydrolase | H2O + Se-Adenosylselenohomocysteine => Adenosine + Selenohomocysteine | cytosol | 3.3.1.1 | HMPREF9522_RS05100 or HMPREF9522_RS08050 or E6A31_RS06975 [WP_002296667.1] or WP_002286292.1 or E6A31_RS02330 [WP_002286753.1] or E6A31_RS02235 [WP_002286816.1] | -
SELCYSTS: Selanocystathionine Beta-Synthase | Selenohomocysteine + L-serine => H2O + Selenocystathionine | cytosol | 4.2.1.22 | HMPREF9522_RS05295 | -
SELCYSS: selenocysteine synthase | Selenophosphate + L-Seryl-tRNA(Sec) => H+ + phosphate + L-Selenocysteinyl-tRNA(Sec) | cytosol | 2.9.1.1 | HMPREF9522_RS14470 or HMPREF9522_RS13955 or WP_002296442.1 | -

Genes: 749520.3.391.peg, HMPREF9522_RS05100, HMPREF9522_RS08050, E6A31_RS06975, WP_002286292.1, E6A31_RS02330, E6A31_RS02235, HMPREF9522_RS14470, HMPREF9522_RS13955, WP_002296442.1, HMPREF9522_RS05295